One subsystem of AGORA2 Streptococcus sp BS35b, a genome-scale metabolic model of Streptococcus sp BS35b, version 2.01: 4 reactions and 4 genes.

1. Adenine Phosphoribosyltransferase, EC 2.4.2.7, 2.4.2.8
   Adenine + 5-Phospho-alpha-D-ribose 1-diphosphate => AMP + Diphosphate  (cytosol)
   Genes: HMPREF1149_RS05935

2. Guanine Phosphoribosyltransferase, EC 2.4.2.22, 2.4.2.7, 2.4.2.8
   Guanine + 5-Phospho-alpha-D-ribose 1-diphosphate => GMP + Diphosphate  (cytosol)
   Genes: HMPREF1149_RS04240

3. Hypoxanthine Phosphoribosyltransferase (Hypoxanthine), EC 2.4.2.8
   Hypoxanthine + 5-Phospho-alpha-D-ribose 1-diphosphate => IMP + Diphosphate  (cytosol)
   Genes: HMPREF1149_RS04240

4. uracil phosphoribosyltransferase, EC 2.4.2.9
   5-Phospho-alpha-D-ribose 1-diphosphate + uracil => Diphosphate + UMP  (cytosol)
   Genes: HMPREF1149_RS08600 and (HMPREF1149_RS08600 or HMPREF1149_RS09035)

Subsystem: Nucleotide salvage pathway